One subsystem of Generated by homology with MetaCyc database (JunGeng/Microbiota-D3), a genome-scale metabolic model of Lactobacillus ultunensis DSM 16047: 3 reactions and 3 genes.

- ATP + alpha-D-glucopyranose 1-phosphate + H+ -> ADP-alpha-D-glucose + diphosphate in the system. ADP-glucose pyrophosphorylase;glucose 1-phosphate adenylyltransferase;glucose-1-phosphate adenylyltransferase (EC 2.7.7.27), encoded by WP_007125246.1. Rhea 12121; KEGG R00948.
- alpha-D-glucopyranose 1-phosphate <-> D-glucose-6-phosphate in the system. phosphoglucomutase;alpha-phosphoglucomutase (EC 5.4.2.2), encoded by WP_007125251.1. Rhea 23539; KEGG R00959.
- D-glucose-6-phosphate <-> beta-D-fructofuranose 6-phosphate in the system. phosphohexose isomerase;phosphoglucose isomerase;glucose-6-phosphate isomerase;Glucose-6-phosphate isomerase;glucose 6-phosphate isomerase (EC 5.3.1.9), encoded by WP_007125324.1. Rhea 11819; KEGG R00771.

Genes: WP_007125246.1, WP_007125251.1, WP_007125324.1

Subsystem: starch biosynthesis